Microbial metabolism in diverse environments - Paenisporosarcina antarctica (part 2 of 2)
KEGG pathway panc01120
Organism: Paenisporosarcina antarctica (Prokaryotes > Bacteria > Bacilli > Paenisporosarcina)
Genes are placed on KEGG's reference pathway by orthology. The organism may not use every step.

Further reactions:
  3-Oxopropanoate <=> Acetyl-CoA. 3-Oxopropanoate + CoA + NAD+ <=> Acetyl-CoA + CO2 + NADH + H+ (R00705, EC 1.2.1.18, 1.2.1.27). Catalysed by malonate-semialdehyde dehydrogenase (acetylating) / methylmalonate-semialdehyde dehydrogenase: E2636_03390, E2636_09130.
  3-Oxopropanoate <=> Acetyl-CoA. 3-Oxopropanoate + CoA + NADP+ <=> Acetyl-CoA + CO2 + NADPH + H+ (R00706, EC 1.2.1.18). Catalysed by malonate-semialdehyde dehydrogenase (acetylating) / methylmalonate-semialdehyde dehydrogenase: E2636_03390, E2636_09130.
  Oxaloacetate <=> Phosphoenolpyruvate. ATP + Oxaloacetate <=> ADP + Phosphoenolpyruvate + CO2 (R00341, EC 4.1.1.49). Catalysed by phosphoenolpyruvate carboxykinase (ATP): pckA (E2636_05490).
  2-Oxo-2,3-dihydrofuran-5-acetate <=> 3-Oxoadipate. 2-Oxo-2,3-dihydrofuran-5-acetate + H2O <=> 3-Oxoadipate (R02991, EC 3.1.1.24). Catalysed by 3-oxoadipate enol-lactonase: E2636_13700.
  Ectoine <=> N(alpha)-Acetyl-L-2,4-diaminobutyrate. Ectoine + H2O <=> N(alpha)-Acetyl-L-2,4-diaminobutyrate (R09800, EC 3.5.4.44). Catalysed by ectoine hydrolase: E2636_15860.
  Thiosulfate <=> Tetrathionate. 2 Thiosulfate + 2 Ferricytochrome c <=> Tetrathionate + 2 Ferrocytochrome c (R00029, EC 1.8.2.2). Catalysed by thiosulfate dehydrogenase: E2636_03180.
  Acetaldehyde <=> Acetate. Acetaldehyde + NAD+ + H2O <=> Acetate + NADH + H+ (R00710, EC 1.2.1.3). Catalysed by aldehyde dehydrogenase (NAD+): E2636_08240, E2636_11065.
  Acetaldehyde <=> Acetate. Acetaldehyde + NADP+ + H2O <=> Acetate + NADPH + H+ (R00711, EC 1.2.1.-). Catalysed by aldehyde dehydrogenase: E2636_17505.
  Glycolate <=> Glyoxylate. Glycolate + NADP+ <=> Glyoxylate + NADPH + H+ (R00465, EC 1.1.1.79). Catalysed by glyoxylate/hydroxypyruvate/2-ketogluconate reductase: E2636_15595.
  Glycolate <=> Glyoxylate. Glycolate + Oxygen <=> Glyoxylate + Hydrogen peroxide (R00475, EC 1.1.3.15). Catalysed by glycolate dehydrogenase FAD-linked subunit: E2636_12085, E2636_15450; glycolate dehydrogenase FAD-binding subunit: E2636_15460; glycolate dehydrogenase iron-sulfur subunit: E2636_12080, E2636_15455.
  Glycolate <=> Glyoxylate. Glycolate + Acceptor <=> Glyoxylate + Reduced acceptor (R00476, EC 1.1.99.14). Catalysed by glycolate dehydrogenase FAD-linked subunit: E2636_12085, E2636_15450; glycolate dehydrogenase FAD-binding subunit: E2636_15460; glycolate dehydrogenase iron-sulfur subunit: E2636_12080, E2636_15455.
  Glycolate <=> Glyoxylate. Glycolate + NAD+ <=> Glyoxylate + NADH + H+ (R00717, EC 1.1.1.26). Catalysed by glyoxylate reductase: E2636_12410.
  Succinate <=> Succinyl-CoA. Succinyl-CoA + Acetate <=> Acetyl-CoA + Succinate (R10343, EC 2.8.3.18). Catalysed by succinyl-CoA:acetate CoA-transferase: E2636_12785.
  (S)-Malate <=> Glyoxylate. (S)-Malate + CoA <=> Acetyl-CoA + H2O + Glyoxylate (R00472, EC 2.3.3.9). Catalysed by malate synthase: E2636_15365, E2636_15445.
  Pyruvate <=> Phosphoenolpyruvate. ATP + Pyruvate <=> ADP + Phosphoenolpyruvate (R00200, EC 2.7.1.40). Catalysed by pyruvate kinase: pyk (E2636_05870).
  Pyruvate <=> Acetyl-CoA. Pyruvate + CoA + NAD+ <=> Acetyl-CoA + CO2 + NADH + H+ (R00209, EC 1.2.1.104). Catalysed by pyruvate dehydrogenase E1 component subunit alpha: pdhA (E2636_10805); pyruvate dehydrogenase E1 component subunit beta: E2636_10800; dihydrolipoyl dehydrogenase: lpdA (E2636_07350), E2636_08180, lpdA (E2636_10790); pyruvate dehydrogenase E2 component (dihydrolipoyllysine-residue acetyltransferase): E2636_10795.
  Succinate semialdehyde <=> Succinate. Succinate semialdehyde + NAD+ + H2O <=> Succinate + NADH + H+ (R00713, EC 1.2.1.16). Catalysed by succinate-semialdehyde dehydrogenase / glutarate-semialdehyde dehydrogenase: E2636_09155.
  Succinate semialdehyde <=> Succinate. Succinate semialdehyde + NADP+ + H2O <=> Succinate + NADPH + H+ (R00714, EC 1.2.1.16, 1.2.1.79). Catalysed by succinate-semialdehyde dehydrogenase / glutarate-semialdehyde dehydrogenase: E2636_09155.
  (S)-3-Hydroxybutanoyl-CoA <=> Acetoacetyl-CoA. (S)-3-Hydroxybutanoyl-CoA + NADP+ <=> Acetoacetyl-CoA + NADPH + H+ (R01976, EC 1.1.1.157). Catalysed by 3-hydroxybutyryl-CoA dehydrogenase: E2636_08235, E2636_13615.
  L-Glutamate <=> L-Glutamine. 2 L-Glutamate + NADP+ <=> L-Glutamine + 2-Oxoglutarate + NADPH + H+ (R00114, EC 1.4.1.13). Catalysed by glutamate synthase (NADPH) large chain: gltB; glutamate synthase (NADPH) small chain: E2636_17110.
  L-Glutamate <=> 2-Oxoglutarate. L-Glutamate + NAD+ + H2O <=> 2-Oxoglutarate + Ammonia + NADH + H+ (R00243, EC 1.4.1.2, 1.4.1.3). Catalysed by glutamate dehydrogenase: E2636_05275; glutamate dehydrogenase (NAD(P)+): E2636_14840.
  2-Oxoglutarate <=> Succinyl-CoA. 2-Oxoglutarate + CoA + NAD+ <=> Succinyl-CoA + CO2 + NADH + H+ (R08549, EC 1.2.1.105). Catalysed by 2-oxoglutarate dehydrogenase E1 component: E2636_08480; dihydrolipoyl dehydrogenase: lpdA, E2636_08180; 2-oxoglutarate dehydrogenase E2 component (dihydrolipoamide succinyltransferase): odhB (E2636_08475).
  4-Aminobutanoate <=> Succinate semialdehyde. 4-Aminobutanoate + 2-Oxoglutarate <=> Succinate semialdehyde + L-Glutamate (R01648, EC 2.6.1.19). Catalysed by 4-aminobutyrate aminotransferase: E2636_14435.
  L-Glutamyl-tRNA(Glu) <=> (S)-4-Amino-5-oxopentanoate. L-Glutamyl-tRNA(Glu) + NADPH + H+ <=> (S)-4-Amino-5-oxopentanoate + tRNA(Glu) + NADP+ (R04109, EC 1.2.1.70). Catalysed by glutamyl-tRNA reductase: E2636_06255.
  (S)-4-Amino-5-oxopentanoate <=> 5-Aminolevulinate. 5-Aminolevulinate <=> (S)-4-Amino-5-oxopentanoate (R02272, EC 5.4.3.8). Catalysed by glutamate-1-semialdehyde 2,1-aminomutase: E2636_04085, hemL (E2636_06280).
  5-Aminolevulinate <=> Porphobilinogen. 2 5-Aminolevulinate <=> Porphobilinogen + 2 H2O (R00036, EC 4.2.1.24). Catalysed by porphobilinogen synthase: hemB (E2636_06275).
  Porphobilinogen <=> Hydroxymethylbilane. 4 Porphobilinogen + H2O <=> Hydroxymethylbilane + 4 Ammonia (R00084, EC 2.5.1.61). Catalysed by hydroxymethylbilane synthase: hemC (E2636_06265).
  Hydroxymethylbilane <=> Uroporphyrinogen III. Hydroxymethylbilane <=> Uroporphyrinogen III + H2O (R03165, EC 4.2.1.75). Catalysed by uroporphyrinogen-III synthase: E2636_06270.
  Isocitrate <=> Glyoxylate. Isocitrate <=> Succinate + Glyoxylate (R00479, EC 4.1.3.1). Catalysed by isocitrate/methylisocitrate lyase: aceA.
  3-Phospho-D-glycerate <=> 3-Phosphonooxypyruvate. 3-Phospho-D-glycerate + NAD+ <=> 3-Phosphonooxypyruvate + NADH + H+ (R01513, EC 1.1.1.95). Catalysed by D-3-phosphoglycerate dehydrogenase / 2-oxoglutarate reductase: E2636_01605, E2636_15610.
  Glycerone phosphate <=> Methylglyoxal. Glycerone phosphate <=> Methylglyoxal + Orthophosphate (R01016, EC 4.2.3.3). Catalysed by methylglyoxal synthase: mgsA (E2636_09335).
  D-Ribose 5-phosphate <=> 5-Phospho-alpha-D-ribose 1-diphosphate. ATP + D-Ribose 5-phosphate <=> AMP + 5-Phospho-alpha-D-ribose 1-diphosphate (R01049, EC 2.7.6.1). Catalysed by ribose-phosphate pyrophosphokinase: E2636_18330.
  Glutaryl-CoA <=> Glutaconyl-1-CoA. Glutaryl-CoA + Acceptor <=> Glutaconyl-1-CoA + Reduced acceptor (R05579, EC 1.3.99.32). Catalysed by glutaryl-CoA dehydrogenase (non-decarboxylating): E2636_09140, E2636_14105.
  D-Lysine <=> 6-Amino-2-oxohexanoate. D-Lysine + 2-Oxo acid <=> 6-Amino-2-oxohexanoate + D-Amino acid (R02851, EC 2.6.1.21). Catalysed by D-alanine transaminase: dat (E2636_05595).
  L-Serine <=> O-Acetyl-L-serine. L-Serine + Acetyl-CoA <=> O-Acetyl-L-serine + CoA (R00586, EC 2.3.1.30). Catalysed by serine O-acetyltransferase: cysE (E2636_00665).
  Hydrogen sulfide + O-Acetyl-L-serine <=> Acetate + L-Cysteine. O-Acetyl-L-serine + Hydrogen sulfide <=> L-Cysteine + Acetate (R00897, EC 2.5.1.47). Catalysed by cysteine synthase: cysK (E2636_08910), cysK (E2636_18445).
  L-Serine <=> 5,10-Methylenetetrahydromethanopterin. L-Serine + 5,6,7,8-Tetrahydromethanopterin <=> 5,10-Methylenetetrahydromethanopterin + Glycine + H2O (R09099, EC 2.1.2.1). Catalysed by glycine hydroxymethyltransferase: E2636_13485.
  2-Phospho-D-glycerate <=> 3-Phospho-D-glycerate (R01518, EC 5.4.2.11, 5.4.2.12). Catalysed by 2,3-bisphosphoglycerate-dependent phosphoglycerate mutase: E2636_01685; 2,3-bisphosphoglycerate-independent phosphoglycerate mutase: E2636_04865.
  alpha-D-Glucose 6-phosphate <=> beta-D-Fructose 6-phosphate (R02740, EC 5.3.1.9). Catalysed by glucose-6-phosphate isomerase: E2636_11970.
  2,3-Dihydroxytoluene <=> 2-Hydroxy-6-keto-2,4-heptadienoate. 2,3-Dihydroxytoluene + Oxygen <=> 2-Hydroxy-6-keto-2,4-heptadienoate (R04089, EC 1.13.11.2). Catalysed by catechol 2,3-dioxygenase: E2636_14660.
  S-(Hydroxymethyl)glutathione <=> S-Formylglutathione. S-(Hydroxymethyl)glutathione + NAD+ <=> S-Formylglutathione + NADH + H+ (R06983, EC 1.1.1.284). Catalysed by S-(hydroxymethyl)glutathione dehydrogenase / alcohol dehydrogenase: E2636_17140.
  Methylamine <=> N-Methyl-L-glutamate. Methylamine + L-Glutamate <=> Ammonia + N-Methyl-L-glutamate (R01586, EC 2.1.1.21). Catalysed by methylamine---glutamate N-methyltransferase subunit C: E2636_15375, E2636_15380.
  D-Gluconic acid <=> 6-Phospho-D-gluconate. ATP + D-Gluconic acid <=> ADP + 6-Phospho-D-gluconate (R01737, EC 2.7.1.12). Catalysed by gluconokinase: gntK (E2636_02450).
  D-Gluconic acid <=> 2-Keto-D-gluconic acid. D-Gluconic acid + NADP+ <=> 2-Keto-D-gluconic acid + NADPH + H+ (R01739, EC 1.1.1.215). Catalysed by glyoxylate/hydroxypyruvate/2-ketogluconate reductase: E2636_15595.
  2-Dehydro-3-deoxy-D-gluconate <=> (4S)-4,6-Dihydroxy-2,5-dioxohexanoate. 2-Dehydro-3-deoxy-D-gluconate + NAD+ <=> (4S)-4,6-Dihydroxy-2,5-dioxohexanoate + NADH + H+ (R01542, EC 1.1.1.127). Catalysed by 2-dehydro-3-deoxy-D-gluconate 5-dehydrogenase: kduD (E2636_15655).
  L-Aspartate 4-semialdehyde <=> (2S,4S)-4-Hydroxy-2,3,4,5-tetrahydrodipicolinate. L-Aspartate 4-semialdehyde + Pyruvate <=> (2S,4S)-4-Hydroxy-2,3,4,5-tetrahydrodipicolinate + H2O (R10147, EC 4.3.3.7). Catalysed by 4-hydroxy-tetrahydrodipicolinate synthase: dapA (E2636_09980), dapA (E2636_16965), hpaI (E2636_17250), E2636_18730.
  5-Hydroxyectoine <=> (2S,3S)-2-Acetamido-3-hydroxy-4-aminobutyrate. 5-Hydroxyectoine + H2O <=> (2S,3S)-2-Acetamido-3-hydroxy-4-aminobutyrate (R13638, EC 3.5.4.44). Catalysed by ectoine hydrolase: E2636_15860.
  3-Hydroxypimeloyl-CoA <=> 3-Oxopimeloyl-CoA. 3-Hydroxypimeloyl-CoA + NAD+ <=> 3-Oxopimeloyl-CoA + NADH + H+ (R05305, EC 1.1.1.35). Catalysed by 3-hydroxyacyl-CoA dehydrogenase: E2636_04970.
  3-Oxopimeloyl-CoA <=> Glutaryl-CoA. 3-Oxopimeloyl-CoA + CoA <=> Glutaryl-CoA + Acetyl-CoA (R05586, EC 2.3.1.16). Catalysed by acetyl-CoA acyltransferase: E2636_04975, E2636_14240.
  Ammonia <=> L-Glutamine. ATP + L-Glutamate + Ammonia <=> ADP + Orthophosphate + L-Glutamine (R00253, EC 6.3.1.2). Catalysed by glutamine synthetase: glnA (E2636_09765).
  Acrylic acid <=> Acrylamide. Acrylic acid + Ammonia <=> Acrylamide + H2O (R05551, EC 3.5.1.4). Catalysed by amidase: E2636_13800, E2636_16425.
  3'-Phosphoadenylyl sulfate <=> Adenylyl sulfate. 3'-Phosphoadenylyl sulfate + H2O <=> Adenylyl sulfate + Orthophosphate (R00508, EC 3.1.3.7). Catalysed by bifunctional oligoribonuclease and PAP phosphatase NrnA: E2636_05840.
  O-Succinyl-L-homoserine + Hydrogen sulfide <=> L-Homocysteine + Succinate (R01288, EC 2.5.1.48). Catalysed by cystathionine gamma-synthase: E2636_15850.
  Thiosulfate <=> Sulfite. Thiosulfate + Cyanide ion <=> Sulfite + Thiocyanate (R01931, EC 2.8.1.1). Catalysed by thiosulfate/3-mercaptopyruvate sulfurtransferase: E2636_08705.
  Parapyruvate <=> Pyruvate. Parapyruvate <=> 2 Pyruvate (R00008, EC 4.1.3.17). Catalysed by 4-hydroxy-4-methyl-2-oxoglutarate aldolase: E2636_16905.
  D-Glucose 1-phosphate <=> UDP-glucose. UTP + D-Glucose 1-phosphate <=> Diphosphate + UDP-glucose (R00289, EC 2.7.7.9). Catalysed by UTP--glucose-1-phosphate uridylyltransferase: galU (E2636_12600), galU (E2636_13070).
  4-Carboxy-4-hydroxy-2-oxoadipate <=> Pyruvate + Oxaloacetate. 4-Carboxy-4-hydroxy-2-oxoadipate <=> Oxaloacetate + Pyruvate (R00350, EC 4.1.3.17). Catalysed by 4-hydroxy-4-methyl-2-oxoglutarate aldolase: E2636_16905.
  Ethanol <=> Acetaldehyde. Ethanol + NAD+ <=> Acetaldehyde + NADH + H+ (R00754, EC 1.1.1.1). Catalysed by S-(hydroxymethyl)glutathione dehydrogenase / alcohol dehydrogenase: E2636_17140.
  D-Fructose 1-phosphate <=> Glycerone phosphate. D-Fructose 1-phosphate <=> Glycerone phosphate + D-Glyceraldehyde (R02568, EC 4.1.2.13). Catalysed by fructose-bisphosphate aldolase, class I: E2636_02840; fructose-bisphosphate aldolase, class II: E2636_13565.
  beta-D-Glucose <=> beta-D-Glucose 6-phosphate. ATP + beta-D-Glucose <=> ADP + beta-D-Glucose 6-phosphate (R01600, EC 2.7.1.2). Catalysed by glucokinase: E2636_11985.
  alpha-D-Glucose <=> alpha-D-Glucose 6-phosphate. ATP + alpha-D-Glucose <=> ADP + alpha-D-Glucose 6-phosphate (R01786, EC 2.7.1.2). Catalysed by glucokinase: E2636_11985.
  D-Glucose 1-phosphate <=> alpha-D-Glucose 6-phosphate (R00959, EC 5.4.2.2). Catalysed by phosphoglucomutase: E2636_04300.
  Butanal <=> Butanoyl-CoA. Butanal + CoA + NAD+ <=> Butanoyl-CoA + NADH + H+ (R01172, EC 1.2.1.10). Catalysed by acetaldehyde dehydrogenase (acetylating): E2636_15975.
  Butanoyl-CoA <=> Crotonoyl-CoA. Butanoyl-CoA + FAD <=> FADH2 + Crotonoyl-CoA (R01175, EC 1.3.8.1). Catalysed by butyryl-CoA dehydrogenase: E2636_13605.
  D-Glucuronate <=> D-Fructuronate (R01482, EC 5.3.1.12). Catalysed by glucuronate isomerase: uxaC.
  L-Homoserine <=> O-Phospho-L-homoserine. ATP + L-Homoserine <=> ADP + O-Phospho-L-homoserine (R01771, EC 2.7.1.39). Catalysed by homoserine kinase: E2636_15050.
  O-Phospho-L-homoserine <=> L-Threonine. O-Phospho-L-homoserine + H2O <=> L-Threonine + Orthophosphate (R01466, EC 4.2.3.1). Catalysed by threonine synthase: E2636_15055.
  L-Homoserine <=> L-Aspartate 4-semialdehyde. L-Homoserine + NAD+ <=> L-Aspartate 4-semialdehyde + NADH + H+ (R01773, EC 1.1.1.3). Catalysed by homoserine dehydrogenase: E2636_03490, E2636_15060, E2636_15840.
  L-Homoserine <=> L-Aspartate 4-semialdehyde. L-Homoserine + NADP+ <=> L-Aspartate 4-semialdehyde + NADPH + H+ (R01775, EC 1.1.1.3). Catalysed by homoserine dehydrogenase: E2636_03490, E2636_15060, E2636_15840.
  L-Homoserine <=> O-Succinyl-L-homoserine. Succinyl-CoA + L-Homoserine <=> CoA + O-Succinyl-L-homoserine (R01777, EC 2.3.1.46). Catalysed by homoserine O-acetyltransferase/O-succinyltransferase: E2636_03505.
  (S)-Lactate <=> Pyruvate. (S)-Lactate + NAD+ <=> Pyruvate + NADH + H+ (R00703, EC 1.1.1.27). Catalysed by L-lactate dehydrogenase: E2636_02865.
  4-Hydroxyphenylacetate <=> 3,4-Dihydroxyphenylacetate. 4-Hydroxyphenylacetate + Oxygen + NADH + H+ <=> 3,4-Dihydroxyphenylacetate + NAD+ + H2O (R02698, EC 1.14.14.9). Catalysed by 4-hydroxyphenylacetate 3-monooxygenase: hpaB (E2636_09660), hpaB (E2636_17240).
  N-Succinyl-LL-2,6-diaminoheptanedioate <=> LL-2,6-Diaminoheptanedioate. N-Succinyl-LL-2,6-diaminoheptanedioate + H2O <=> Succinate + LL-2,6-Diaminoheptanedioate (R02734, EC 3.5.1.18). Catalysed by succinyl-diaminopimelate desuccinylase: E2636_03875, pepV (E2636_05590).
  LL-2,6-Diaminoheptanedioate <=> meso-2,6-Diaminoheptanedioate (R02735, EC 5.1.1.7). Catalysed by diaminopimelate epimerase: dapF (E2636_08500).
  meso-2,6-Diaminoheptanedioate <=> L-Lysine. meso-2,6-Diaminoheptanedioate <=> L-Lysine + CO2 (R00451, EC 4.1.1.20). Catalysed by diaminopimelate decarboxylase: lysA (E2636_09635).
  L-Fuculose 1-phosphate <=> (S)-Lactaldehyde + Glycerone phosphate. L-Fuculose 1-phosphate <=> Glycerone phosphate + (S)-Lactaldehyde (R02262, EC 4.1.2.17). Catalysed by L-fuculose-phosphate aldolase: E2636_13130.
  D-Fructose <=> D-Fructose 1-phosphate. Protein N(pi)-phospho-L-histidine + D-Fructose <=> Protein histidine + D-Fructose 1-phosphate (R03232, EC 2.7.1.202). Catalysed by fructose PTS system EIIBC or EIIC component: E2636_07975.
  D-Allose 6-phosphate <=> D-Allulose 6-phosphate (R09030, EC 5.3.1.6). Catalysed by ribose 5-phosphate isomerase B: rpiB.
  3-Hydroxy-3-(4-methylpent-3-en-1-yl)glutaryl-CoA <=> 7-Methyl-3-oxo-6-octenoyl-CoA. 3-Hydroxy-3-(4-methylpent-3-en-1-yl)glutaryl-CoA <=> 7-Methyl-3-oxo-6-octenoyl-CoA + Acetate (R08090, EC 4.1.3.4). Catalysed by hydroxymethylglutaryl-CoA lyase: E2636_09710.
  7-Methyl-3-oxo-6-octenoyl-CoA <=> 5-Methylhex-4-enoyl-CoA + Acetyl-CoA. 7-Methyl-3-oxo-6-octenoyl-CoA + CoA <=> 5-Methylhex-4-enoyl-CoA + Acetyl-CoA (R08091, EC 2.3.1.16). Catalysed by acetyl-CoA acyltransferase: E2636_04975, E2636_14240.
  (2E)-5-Methylhexa-2,4-dienoyl-CoA <=> 3-Hydroxy-5-methylhex-4-enoyl-CoA. (2E)-5-Methylhexa-2,4-dienoyl-CoA + H2O <=> 3-Hydroxy-5-methylhex-4-enoyl-CoA (R08093, EC 4.2.1.17). Catalysed by enoyl-CoA hydratase: E2636_08250.
  5-Methyl-3-oxo-4-hexenoyl-CoA <=> 3-Methylcrotonyl-CoA. 5-Methyl-3-oxo-4-hexenoyl-CoA + CoA <=> 3-Methylcrotonyl-CoA + Acetyl-CoA (R08095, EC 2.3.1.16). Catalysed by acetyl-CoA acyltransferase: E2636_04975, E2636_14240.
  2,3,4,5-Tetrahydrodipicolinate <=> (2S,4S)-4-Hydroxy-2,3,4,5-tetrahydrodipicolinate. 2,3,4,5-Tetrahydrodipicolinate + NAD+ + H2O <=> (2S,4S)-4-Hydroxy-2,3,4,5-tetrahydrodipicolinate + NADH + H+ (R04198, EC 1.17.1.8). Catalysed by 4-hydroxy-tetrahydrodipicolinate reductase: E2636_09340.
  2,3,4,5-Tetrahydrodipicolinate <=> (2S,4S)-4-Hydroxy-2,3,4,5-tetrahydrodipicolinate. 2,3,4,5-Tetrahydrodipicolinate + NADP+ + H2O <=> (2S,4S)-4-Hydroxy-2,3,4,5-tetrahydrodipicolinate + NADPH + H+ (R04199, EC 1.17.1.8). Catalysed by 4-hydroxy-tetrahydrodipicolinate reductase: E2636_09340.
  N-Succinyl-LL-2,6-diaminoheptanedioate <=> N-Succinyl-2-L-amino-6-oxoheptanedioate. N-Succinyl-LL-2,6-diaminoheptanedioate + 2-Oxoglutarate <=> N-Succinyl-2-L-amino-6-oxoheptanedioate + L-Glutamate (R04475, EC 2.6.1.17). Catalysed by acetylornithine/N-succinyldiaminopimelate aminotransferase: E2636_03395.
  3-Sulfocatechol <=> 2-Hydroxymuconate. 3-Sulfocatechol + Oxygen + H2O <=> 2-Hydroxymuconate + Sulfite (R07795, EC 1.13.11.2). Catalysed by catechol 2,3-dioxygenase: E2636_14660.
  Chloroacetaldehyde <=> Chloroacetic acid. Chloroacetaldehyde + NAD+ + H2O <=> Chloroacetic acid + NADH + H+ (R05286, EC 1.2.1.3). Catalysed by aldehyde dehydrogenase (NAD+): E2636_08240, E2636_11065.
  Chloroacetic acid <=> Glycolate. Chloroacetic acid + H2O <=> Glycolate + Hydrochloric acid (R05287, EC 3.8.1.2). Catalysed by 2-haloacid dehalogenase: E2636_03510.
  trans-3-Chloro-2-propene-1-ol <=> trans-3-Chloroallyl aldehyde. trans-3-Chloro-2-propene-1-ol + NAD+ <=> trans-3-Chloroallyl aldehyde + NADH + H+ (R05233, EC 1.1.1.1). Catalysed by S-(hydroxymethyl)glutathione dehydrogenase / alcohol dehydrogenase: E2636_17140.
  trans-3-Chloroallyl aldehyde <=> trans-3-Chloroacrylic acid. trans-3-Chloroallyl aldehyde + H2O <=> trans-3-Chloroacrylic acid + 2 H+ (R05237, EC 1.2.1.3). Catalysed by aldehyde dehydrogenase (NAD+): E2636_08240, E2636_11065.
  cis-3-Chloro-2-propene-1-ol <=> cis-3-Chloroallyl aldehyde. cis-3-Chloro-2-propene-1-ol + NAD+ <=> cis-3-Chloroallyl aldehyde + NADH + H+ (R05234, EC 1.1.1.1). Catalysed by S-(hydroxymethyl)glutathione dehydrogenase / alcohol dehydrogenase: E2636_17140.
  cis-3-Chloroallyl aldehyde <=> cis-3-Chloroacrylic acid. cis-3-Chloroallyl aldehyde + H2O <=> cis-3-Chloroacrylic acid + 2 H+ (R05238, EC 1.2.1.3). Catalysed by aldehyde dehydrogenase (NAD+): E2636_08240, E2636_11065.
  3-Vinylcatechol <=> 2-Hydroxy-6-oxoocta-2,4,7-trienoate. 3-Vinylcatechol + Oxygen <=> 2-Hydroxy-6-oxoocta-2,4,7-trienoate (R05404, EC 1.13.11.2). Catalysed by catechol 2,3-dioxygenase: E2636_14660.
  Benzoylacetyl-CoA <=> Benzoyl-CoA. Benzoylacetyl-CoA + CoA <=> Benzoyl-CoA + Acetyl-CoA (R05506, EC 2.3.1.16). Catalysed by acetyl-CoA acyltransferase: E2636_04975, E2636_14240.
  4-Chlorocatechol <=> 5-Chloro-2-hydroxymuconic semialdehyde. 4-Chlorocatechol + Oxygen <=> 5-Chloro-2-hydroxymuconic semialdehyde (R05406, EC 1.13.11.2). Catalysed by catechol 2,3-dioxygenase: E2636_14660.
  D-Mannonate <=> 2-Dehydro-3-deoxy-D-gluconate. D-Mannonate <=> 2-Dehydro-3-deoxy-D-gluconate + H2O (R05606, EC 4.2.1.8). Catalysed by mannonate dehydratase: uxuA (E2636_16350).
  Ferulate <=> Feruloyl-CoA. Ferulate + CoA + ATP <=> Feruloyl-CoA + Products of ATP breakdown (R05744, EC 6.2.1.34). Catalysed by trans-feruloyl-CoA synthase: E2636_07915.
  1-Hydroxymethylnaphthalene <=> 1-Naphthaldehyde. 1-Hydroxymethylnaphthalene + NAD+ <=> 1-Naphthaldehyde + NADH + H+ (R06917, EC 1.1.1.1). Catalysed by S-(hydroxymethyl)glutathione dehydrogenase / alcohol dehydrogenase: E2636_17140.
  (2-Naphthyl)methanol <=> 2-Naphthaldehyde. (2-Naphthyl)methanol + NAD+ <=> 2-Naphthaldehyde + NADH + H+ (R06927, EC 1.1.1.1). Catalysed by S-(hydroxymethyl)glutathione dehydrogenase / alcohol dehydrogenase: E2636_17140.
  2-Phenylacetamide <=> Phenylacetic acid. 2-Phenylacetamide + H2O <=> Phenylacetic acid + Ammonia (R02540, EC 3.5.1.4). Catalysed by amidase: E2636_13800, E2636_16425.
  Benzamide <=> Benzoate. Benzamide + H2O <=> Benzoate + Ammonia (R05590, EC 3.5.1.4). Catalysed by amidase: E2636_13800, E2636_16425.
  2,4-Diamino-6-nitrotoluene <=> 2,4-Diamino-6-hydroxylaminotoluene (R08034, EC 1.12.99.6). Catalysed by hydrogenase large subunit: E2636_11120; hydrogenase small subunit: E2636_11125.
  scyllo-Inositol <=> 2,4,6/3,5-Pentahydroxycyclohexanone. scyllo-Inositol + NADP+ <=> 2,4,6/3,5-Pentahydroxycyclohexanone + NADPH + H+ (R09954, EC 1.1.1.-). Catalysed by scyllo-inositol 2-dehydrogenase (NADP+): E2636_04710.
  Methanesulfonic acid <=> Sulfite. Methanesulfonic acid + Reduced FMN + Oxygen <=> FMN + Sulfite + H2O + Formaldehyde (R10206, EC 1.14.14.34, 1.14.14.5). Catalysed by FMN reductase: E2636_13915, E2636_16115, E2636_17005.
  3,24-Dioxocholest-4-en-26-oyl-CoA <=> 3-Oxochol-4-en-24-oyl-CoA. 3,24-Dioxocholest-4-en-26-oyl-CoA + CoA <=> 3-Oxochol-4-en-24-oyl-CoA + Propanoyl-CoA (R13467, EC 2.3.1.16). Catalysed by acetyl-CoA acyltransferase: E2636_04975, E2636_14240.
  3,22-Dioxochol-4-en-24-oyl-CoA <=> 3-Oxopregnene-20-carboxyl-CoA. 3,22-Dioxochol-4-en-24-oyl-CoA + CoA <=> 3-Oxopregnene-20-carboxyl-CoA + Acetyl-CoA (R13471, EC 2.3.1.16). Catalysed by acetyl-CoA acyltransferase: E2636_04975, E2636_14240.
  3-[(3aS,4S,5R,7aS)-5-Hydroxy-7a-methyl-1-oxooctahydro-1H-inden-4-yl]-3-oxopropanoyl-CoA <=> (3aS,4S,5R,7aS)-5-Hydroxy-7a-methyl-1-oxooctahydro-1H-indene-4-carboxyl-CoA + Acetyl-CoA. 3-[(3aS,4S,5R,7aS)-5-Hydroxy-7a-methyl-1-oxooctahydro-1H-inden-4-yl]-3-oxopropanoyl-CoA + CoA <=> (3aS,4S,5R,7aS)-5-Hydroxy-7a-methyl-1-oxooctahydro-1H-indene-4-carboxyl-CoA + Acetyl-CoA (R13479, EC 2.3.1.16). Catalysed by acetyl-CoA acyltransferase: E2636_04975, E2636_14240.
  9-Carboxy-6-methyl-3,7-dioxononanoyl-CoA <=> 7-Carboxy-4-methyl-5-oxoheptanoyl-CoA. 9-Carboxy-6-methyl-3,7-dioxononanoyl-CoA + CoA <=> 7-Carboxy-4-methyl-5-oxoheptanoyl-CoA + Acetyl-CoA (R13483, EC 2.3.1.16). Catalysed by acetyl-CoA acyltransferase: E2636_04975, E2636_14240.

Other genes on the map:
  E2636_13865: CoA transferase [K01796; EC 5.1.99.4]
  sfnG (E2636_17010): dimethyl sulfone monooxygenase SfnG [K17228; EC 1.14.14.35]
  E2636_12220: cupin domain-containing protein [K26933; EC 4.2.99.25]

Modules complete in this genome:
  Formaldehyde assimilation, ribulose monophosphate pathway (M00345)
  Pentose phosphate pathway, non-oxidative phase, fructose-6P => ribose-5P (M00007)
  Phosphate acetyltransferase-acetate kinase pathway, acetyl-CoA => acetate (M00579)
  Pentose phosphate pathway, archaea, fructose-6P => ribose-5P (M00580)

Related pathways:
  Glycolysis / Gluconeogenesis; Citrate cycle (TCA cycle); Pentose phosphate pathway; Pentose and glucuronate interconversions; Fructose and mannose metabolism; Ascorbate and aldarate metabolism; Purine metabolism; Glycine, serine and threonine metabolism; Lysine biosynthesis; Lysine degradation; Tyrosine metabolism; Phenylalanine metabolism; Chlorocyclohexane and chlorobenzene degradation; Benzoate degradation; Inositol phosphate metabolism; Pyruvate metabolism; Xylene degradation; Chloroalkane and chloroalkene degradation; Naphthalene degradation; Aminobenzoate degradation; Glyoxylate and dicarboxylate metabolism; Styrene degradation; Methane metabolism; Carbon fixation by Calvin cycle; Other carbon fixation pathways; Vitamin B6 metabolism; Nicotinate and nicotinamide metabolism; Pinene, camphor and geraniol degradation; Nitrogen metabolism; Sulfur metabolism; Steroid degradation
